Lysine biosynthesis in Borrelia burgdorferi (strain ZS7)
Subsystem of Path2Models BMID000000141598, a genome-scale metabolic model of Borrelia burgdorferi (strain ZS7). It holds 2 reactions and 2 genes.
The model assigns no subsystems; reactions are grouped by the KEGG pathway of their KEGG reaction, so a group may be only a fragment of its pathway. Arrows are two-way because the pipeline did not curate directions.

1. UDP-N-acetylmuramoyl-L-alanyl-D-glutamyl-meso-2,6-diaminoheptanedioate:D-alanyl-D-alanine ligase(ADP-forming) (MNXR5251_i), EC 6.3.2.10, 6.3.2.15
   H(+) + UDP-N-acetylmuramoyl-L-alanyl-D-glutamyl-6-carboxy-L-lysyl-D-alanyl-D-alanine + ADP + phosphate <=> UDP-N-acetylmuramoyl-L-alanyl-D-gamma-glutamyl-meso-2,6-diaminoheptanedioate(4-) + ATP + D-alanyl-D-alanine  (intracellular)
   Genes: BbuZS7_0310

2. UDP-N-acetylmuramoyl-L-alanyl-D-glutamate:(L)-meso-2,6-diaminoheptanedioate gamma-ligase (ADP-forming) (MNXR5186_i), EC 6.3.2.13
   H(+) + UDP-N-acetylmuramoyl-L-alanyl-D-gamma-glutamyl-meso-2,6-diaminoheptanedioate(4-) + ADP + phosphate <=> ATP + meso-2,6-diaminopimelic acid dizwitterion + UDP-N-acetylmuramoyl-L-alanyl-D-glutamate(4-)  (intracellular)
   Genes: BbuZS7_0202